One subsystem of 328812.163 (emmamglass/ProbioticsAndWomensHealth), a genome-scale metabolic model of Parabacteroides goldsteinii: 17 reactions and 11 genes.
The model file names no subsystems; reactions are grouped by the subsystem or pathway that their identifiers have in BiGG, VMH, KEGG or MetaCyc, so a group may be only a fragment of its pathway.
Identifiers like parc:CI960_16790 are KEGG genes, often of other species, which seem to stand in for this genome's matching genes.

reaction | equation | compartment | EC | gene rule | PMID
Dihydroxy-Acid Dehydratase | 2,3-Dihydroxy-3-methylvalerate → 3MOP + H2O | cytosol | 4.2.1.9 | parc:CI960_16790 or parc:CI960_03975 | -
(S)-2-acetolactate pyruvate-lyase (carboxylating) | 2 Pyruvate + H+ → CO2 + (2S)-2-hydroxy-2-methyl-3-oxobutanoate | cytosol | 2.2.1.6, 4.1.3.18 | pdi:BDI_2071 or pdi:BDI_2072 | -
(R)-2,3-Dihydroxy-3-methylbutanoate:NADP+ oxidoreductase (isomerizing) | NADPH + H+ + (2S)-2-hydroxy-2-methyl-3-oxobutanoate ⇌ NADP + (2R)-2,3-dihydroxy-3-methylbutanoate | cytosol | 1.1.1.86 | dys:G7050_07845 | -
(R)-2,3-Dihydroxy-3-methylbutanoate hydro-lyase | (2R)-2,3-dihydroxy-3-methylbutanoate → 3-Methyl-2-oxobutanoate + H2O | cytosol | 4.2.1.9 | parc:CI960_16790 or parc:CI960_03975 | -
2-Isopropylmalate Synthase | H2O + Acetyl-CoA + 3-Methyl-2-oxobutanoate → 2-Isopropylmalate + CoA + H+ | cytosol | 2.3.3.13, 4.1.3.12 | parc:CI960_16755 or cdy:F3K33_10860 | -
Isopropylmalate Isomerase | 2-Isopropylmalate ⇌ 2-Isopropylmaleate + H2O | cytosol | 4.2.1.33 | pdi:BDI_2063 or apib:G8C43_08345 | -
Isopropylmalate Isomerase | 3-Isopropylmalate ⇌ H2O + 2-Isopropylmaleate | cytosol | 4.2.1.33 | pdi:BDI_2063 or apib:G8C43_08345 | -
(S)-2-Acetolactate methylmutase | (2S)-2-hydroxy-2-methyl-3-oxobutanoate ⇌ 2-Oxo-3-hydroxyisovalerate | cytosol | 1.1.1.86, 5.4.99.3 | dys:G7050_07845 | -
(R)-2,3-Dihydroxy-3-methylbutanoate:NADP+ oxidoreductase | NADP + 2,3-Dihydroxy-isovalerate ⇌ NADPH + H+ + 2-Oxo-3-hydroxyisovalerate | cytosol | 1.1.1.86 | dys:G7050_07845 | -
(2R,3S)-3-isopropylmalate:NAD+ oxidoreductase | 3-Isopropylmalate + NAD ⇌ 2-isopropyl-3-oxosuccinate + NADH + H+ | cytosol | 1.1.1.85 | ppn:Palpr_0058 | -
(R)-2,3-Dihydroxy-3-methylpentanoate:NADP+ oxidoreductase | NADP + 2,3-Dihydroxy-3-methylvalerate ⇌ NADPH + H+ + (R)-3-Hydroxy-3-methyl-2-oxopentanoate | cytosol | 1.1.1.86 | dys:G7050_07845 | -
(S)-2-Aceto-2-hydroxybutanoate:NADP+ oxidoreductase (isomerizing) | 2-Aceto-2-hydroxybutanoate ⇌ (R)-3-Hydroxy-3-methyl-2-oxopentanoate | cytosol | 1.1.1.86, 5.4.99.3 | dys:G7050_07845 | -
(R)-citramalate synthase | H2O + Pyruvate + Acetyl-CoA → CoA + H+ + D-Citramalate | cytosol | 2.3.1.182 | pdi:BDI_2061 | -
(R)-2-Methylmalate Hydro-Lyase | D-Citramalate ⇌ H2O + Citraconate | cytosol | 4.2.1.35 | pdi:BDI_2063 or apib:G8C43_08345 | -
2-methylmaleate hydratase | Citraconate + H2O ⇌ D-erythro-3-Methylmalate | cytosol | - | pdi:BDI_2063 or apib:G8C43_08345 | -
(2R,3S)-3-methylmalate:NAD+ oxidoreductase | D-erythro-3-Methylmalate + NAD → NADH + CO2 + 2-Oxobutyrate | cytosol | 1.1.1.85 | ppn:Palpr_0058 | -
Acetolactate Synthase | Pyruvate + H+ + 2-Oxobutyrate ⇌ CO2 + 2-Aceto-2-hydroxybutanoate | cytosol | 2.2.1.6 | pdi:BDI_2071 or pdi:BDI_2072 | -

Subsystem: Valine, leucine and isoleucine biosynthesis